One subsystem of Path2Models BMID000000142035, a genome-scale metabolic model of Cellulosilyticum lentocellum (strain ATCC 49066 / DSM 5427 / NCIMB 11756 / RHM5): 1 reaction and 1 gene.
The model assigns no subsystems; reactions are grouped by the KEGG pathway of their KEGG reaction, so a group may be only a fragment of its pathway. Arrows are two-way because the pipeline did not curate directions.

- H2O + acrylamide ⇌ acrylate + NH4(+) in the intracellular. R05551 (EC 3.5.1.4, 3.5.1.49), encoded by MetaCyc_GIWK_4385_MONOMER.

Subsystem: Styrene degradation